A KEGG organism pathway
Organism: Delftia sp. HK171 (Prokaryotes > Bacteria > Betaproteobacteria > Delftia)
Genes are placed on KEGG's reference pathway by orthology. The organism may not use every step.

[Reaction sequence 1]
1. Sulfate <=> Adenylyl sulfate. ATP + Sulfate <=> Diphosphate + Adenylyl sulfate (R00529, EC 2.7.7.4). Catalysed by sulfate adenylyltransferase subunit 1: BO996_21155; sulfate adenylyltransferase subunit 2: BO996_21150.
2. Adenylyl sulfate => 3'-Phosphoadenylyl sulfate. ATP + Adenylyl sulfate <=> ADP + 3'-Phosphoadenylyl sulfate (R00509, EC 2.7.1.25). Catalysed by adenylylsulfate kinase: BO996_14755.
3. 3'-Phosphoadenylyl sulfate => Sulfite. Thioredoxin + 3'-Phosphoadenylyl sulfate <=> Thioredoxin disulfide + Sulfite + Adenosine 3',5'-bisphosphate (R02021, EC 1.8.4.8). Catalysed by phosphoadenosine phosphosulfate reductase: BO996_21145.
4. Sulfite <=> Hydrogen sulfide. Hydrogen sulfide + 3 NADP+ + 3 H2O <=> Sulfite + 3 NADPH + 3 H+ (R00858, EC 1.8.1.2). Catalysed by sulfite reductase (NADPH) flavoprotein alpha-component: BO996_00610, BO996_23265; sulfite reductase (NADPH) hemoprotein beta-component: BO996_21135.

[Further reactions]
  Sulfite => Sulfate. Sulfite + Oxygen + H2O <=> Sulfate + Hydrogen peroxide (R00533, EC 1.8.3.1). Catalysed by sulfite oxidase: BO996_02720.
  Hydrogen sulfide => Polysulfide. n Hydrogen sulfide + n Quinone <=> Polysulfide + n Hydroquinone (R10152, EC 1.8.5.4). Catalysed by sulfide:quinone oxidoreductase: BO996_10900.
  Alkanesulfonate => Sulfite. Alkanesulfonate + Reduced FMN + Oxygen <=> Aldehyde + FMN + Sulfite + H2O (R07210, EC 1.14.14.5). Catalysed by FMN reductase: BO996_08375, BO996_12005; alkanesulfonate monooxygenase: BO996_08360, BO996_21065.
  Methanesulfonic acid => Sulfite. Methanesulfonic acid + Reduced FMN + Oxygen <=> FMN + Sulfite + H2O + Formaldehyde (R10206, EC 1.14.14.34, 1.14.14.5). Catalysed by FMN reductase: BO996_08375, BO996_12005; alkanesulfonate monooxygenase: BO996_08360, BO996_21065.

[Other genes on the map]
  BO996_20815: thiosulfate transporter subunit [K02048]
  BO996_21080: sulfate transporter subunit [K23163]
  BO996_20810: sulfate ABC transporter permease subunit CysT [K02046]
  BO996_20805: sulfate ABC transporter permease subunit CysW [K02047]
  BO996_20800: sulfate ABC transporter ATP-binding protein [K02045; EC 7.3.2.3]
  BO996_19940: taurine ABC transporter substrate-binding protein [K15553]
  BO996_21070: aliphatic sulfonate ABC transporter substrate-binding protein [K15553]
  BO996_21075: sulfonate ABC transporter substrate-binding protein [K15553]
  BO996_22435: ABC transporter substrate-binding protein [K15553]
  BO996_26215: ABC transporter substrate-binding protein [K15553]
  BO996_19945: ABC transporter permease [K15554]
  BO996_21060: ABC transporter permease [K15554]
  BO996_26220: sulfonate ABC transporter permease [K15554]
  BO996_19950: sulfonate ABC transporter ATP-binding protein [K15555; EC 7.6.2.14]
  BO996_21055: sulfonate ABC transporter ATP-binding protein [K15555; EC 7.6.2.14]
  BO996_26225: ABC transporter [K15555; EC 7.6.2.14]
  BO996_11690: cytochrome

The pathway described above: Sulfur metabolism - Delftia sp. HK171
KEGG pathway dhk00920
Class: Metabolism > Energy metabolism

[Modules complete in this genome]
  Cysteine biosynthesis, serine => cysteine (M00021)
  Assimilatory sulfate reduction, sulfate => H2S (M00176)
